One subsystem of Path2Models BMID000000140795, a genome-scale metabolic model of Pseudomonas mendocina (strain ymp): 39 reactions and 71 genes.
The model assigns no subsystems; reactions are grouped by the KEGG pathway of their KEGG reaction, so a group may be only a fragment of its pathway. Arrows are two-way because the pipeline did not curate directions.

- H(+) + palmitoyl-CoA + FAD ⇌ H(+) + FADH2 + (E)-hexadec-2-enoyl-CoA in the intracellular. Palmitoyl-CoA:oxygen 2-oxidoreductase (EC 1.3.3.6, 1.3.8.7, 1.3.8.8, 1.3.8.9, 1.3.99.-, 1.3.99.13, 1.3.99.3), encoded by Pmen_1917 or Pmen_0599 or Pmen_0898 or Pmen_2439 or Pmen_2640 or Pmen_2971.
- H2O + (E)-hexadec-2-enoyl-CoA ⇌ (S)-3-hydroxypalmitoyl-CoA in the intracellular. (S)-3-Hydroxyhexadecanoyl-CoA hydro-lyase (EC 4.2.1.17, 4.2.1.74), encoded by Pmen_1580 or Pmen_2069 or Pmen_2108 or Pmen_2590 or Pmen_3276.
- H(+) + NADH(2-) + 3-oxopalmitoyl-CoA(4-) ⇌ NAD(+) + (S)-3-hydroxypalmitoyl-CoA in the intracellular. (S)-3-Hydroxyhexadecanoyl-CoA:NAD+ oxidoreductase (EC 1.1.1.211, 1.1.1.35), encoded by Pmen_1580 or Pmen_2590.
- H(+) + NADH(2-) + acetoacetyl-CoA(4-) ⇌ (S)-3-hydroxybutanoyl-CoA(4-) + NAD(+) in the intracellular. (S)-3-Hydroxybutanoyl-CoA:NAD+ oxidoreductase (EC 1.1.1.157, 1.1.1.211, 1.1.1.35), encoded by Pmen_1580 or Pmen_2590 or Pmen_0501.
- H2O + crotonoyl-CoA(4-) ⇌ (S)-3-hydroxybutanoyl-CoA(4-) in the intracellular. (S)-3-Hydroxybutanoyl-CoA hydro-lyase (EC 4.2.1.-, 4.2.1.116, 4.2.1.17, 4.2.1.55), encoded by Pmen_1580 or Pmen_2069 or Pmen_2108 or Pmen_2590 or Pmen_3276 or MetaCyc_GHR6_1393_MONOMER or MetaCyc_GHR6_2738_MONOMER or MetaCyc_GHR6_3322_MONOMER.
- (R)-3-hydroxybutanoyl-CoA(4-) ⇌ (S)-3-hydroxybutanoyl-CoA(4-) in the intracellular. (S)-3-Hydroxybutanoyl-CoA 3-epimerase (EC 5.1.2.3), encoded by Pmen_1580 or Pmen_2590.
- H(+) + NADH(2-) + 3-oxohexanoyl-CoA ⇌ (S)-3-hydroxyhexanoyl-CoA + NAD(+) in the intracellular. (S)-hydroxyhexanoyl-CoA:NAD+ oxidoreductase (EC 1.1.1.211, 1.1.1.35), encoded by Pmen_1580 or Pmen_2590.
- H2O + trans-hex-2-enoyl-CoA ⇌ (S)-3-hydroxyhexanoyl-CoA in the intracellular. (S)-Hydroxyhexanoyl-CoA hydro-lyase (EC 4.2.1.-, 4.2.1.17, 4.2.1.74), encoded by Pmen_1580 or Pmen_2069 or Pmen_2108 or Pmen_2590 or Pmen_3276.
- H(+) + NADH(2-) + 3-oxooctanoyl-CoA ⇌ (S)-3-hydroxyoctanoyl-CoA + NAD(+) in the intracellular. (S)-hydroxyoctanoyl-CoA:NAD+ oxidoreductase (EC 1.1.1.211, 1.1.1.35), encoded by Pmen_1580 or Pmen_2590.
- H2O + trans-oct-2-enoyl-CoA ⇌ (S)-3-hydroxyoctanoyl-CoA in the intracellular. (S)-Hydroxyoctanoyl-CoA hydro-lyase (EC 4.2.1.17, 4.2.1.74), encoded by Pmen_1580 or Pmen_2069 or Pmen_2108 or Pmen_2590 or Pmen_3276.
- H(+) + NADH(2-) + 3-oxodecanoyl-CoA ⇌ (S)-3-hydroxydecanoyl-CoA + NAD(+) in the intracellular. (S)-hydroxydecanoyl-CoA:NAD+ oxidoreductase (EC 1.1.1.211, 1.1.1.35), encoded by Pmen_1580 or Pmen_2590.
- H2O + trans-dec-2-enoyl-CoA ⇌ (S)-3-hydroxydecanoyl-CoA in the intracellular. (S)-Hydroxydecanoyl-CoA hydro-lyase (EC 4.2.1.17, 4.2.1.74), encoded by Pmen_1580 or Pmen_2069 or Pmen_2108 or Pmen_2590 or Pmen_3276 or MetaCyc_GHR6_1393_MONOMER or MetaCyc_GHR6_2738_MONOMER or MetaCyc_GHR6_3322_MONOMER or MetaCyc_GHR6_1394_MONOMER or MetaCyc_GHR6_2108_MONOMER or MetaCyc_GHR6_2147_MONOMER or MetaCyc_GHR6_2634_MONOMER or MetaCyc_GHR6_3336_MONOMER.
- H(+) + 2 a reduced rubredoxin + NAD(+) ⇌ NADH(2-) + 2 an oxidized rubredoxin in the intracellular. rubredoxin:NAD+ oxidoreductase (EC 1.18.1.1, 1.18.1.3, 1.18.1.4), encoded by Pmen_4402.
- A + dioxygen + a reduced rubredoxin ⇌ H2O + an oxidized rubredoxin + a primary alcohol in the intracellular. Alkane,reduced-rubredoxin:oxygen 1-oxidoreductase (EC 1.14.15.3), encoded by Pmen_0443 or Pmen_2750.
- H2O + an oxidized rubredoxin + omega-hydroxy fatty acid ⇌ dioxygen + a reduced rubredoxin + fatty acid anion in the intracellular. Fatty acid,reduced rubredoxin:oxygen oxidoreductase (omega-hydroxylating) (EC 1.14.15.3), encoded by Pmen_0443 or Pmen_2750.
- H2O + aldehyde + NAD(+) ⇌ 2 H(+) + NADH(2-) + fatty acid anion in the intracellular. Aldehyde:NAD+ oxidoreductase (EC 1.2.1.3, 1.2.1.5), encoded by Pmen_0440 or Pmen_1964 or MetaCyc_GHR6_226_MONOMER or MetaCyc_GHR6_440_MONOMER or MetaCyc_GHR6_678_MONOMER or MetaCyc_GHR6_1993_MONOMER or MetaCyc_GHR6_3262_MONOMER or MetaCyc_GHR6_4260_MONOMER.
- H2O + an oxidized flavoprotein + omega-hydroxy fatty acid ⇌ a reduced flavoprotein + dioxygen + fatty acid anion in the intracellular. Fatty acid,reduced-flavoprotein:oxygen oxidoreductase (omega-hydroxylating) (EC 1.14.15.3), encoded by Pmen_0443 or Pmen_2750.
- H2O + aldehyde + an oxidized electron acceptor ⇌ H(+) + AH2 + fatty acid anion in the intracellular. aldehyde:acceptor oxidoreductase (EC 1.2.99.3, 1.2.99.6, 1.2.99.7), encoded by MetaCyc_GHR6_237_MONOMER or MetaCyc_GHR6_3499_MONOMER.
- H(+) + NADH(2-) + 3-oxolauroyl-CoA ⇌ (S)-3-hydroxylauroyl-CoA + NAD(+) in the intracellular. (S)-3-hydroxydodecanoyl-CoA:NAD+ oxidoreductase (EC 1.1.1.211, 1.1.1.35), encoded by Pmen_1580 or Pmen_2590.
- H2O + trans-dodec-2-enoyl-CoA(4-) ⇌ (S)-3-hydroxylauroyl-CoA in the intracellular. (S)-3-Hydroxydodecanoyl-CoA hydro-lyase (EC 4.2.1.17, 4.2.1.74), encoded by Pmen_1580 or Pmen_2069 or Pmen_2108 or Pmen_2590 or Pmen_3276.
- H(+) + NADH(2-) + aldehyde ⇌ NAD(+) + a primary alcohol in the intracellular. primary_alcohol:NAD+ oxidoreductase (EC 1.1.1.1, 1.1.1.71), encoded by Pmen_0120 or Pmen_0381 or Pmen_2529 or Pmen_3028 or MetaCyc_GHR6_58_MONOMER or MetaCyc_GHR6_119_MONOMER or MetaCyc_GHR6_313_MONOMER or MetaCyc_GHR6_1341_MONOMER or MetaCyc_GHR6_1521_MONOMER or MetaCyc_GHR6_1913_MONOMER or MetaCyc_GHR6_2224_MONOMER or MetaCyc_GHR6_2323_MONOMER or MetaCyc_GHR6_2340_MONOMER or MetaCyc_GHR6_2573_MONOMER or MetaCyc_GHR6_3087_MONOMER or MetaCyc_GHR6_3251_MONOMER or MetaCyc_GHR6_3602_MONOMER or MetaCyc_GHR6_3775_MONOMER or MetaCyc_GHR6_3809_MONOMER or MetaCyc_GHR6_4199_MONOMER or MetaCyc_GHR6_381_MONOMER.
- H(+) + NADH(2-) + 3-oxotetradecanoyl-CoA ⇌ (S)-3-hydroxytetradecanoyl-CoA + NAD(+) in the intracellular. (S)-3-Hydroxytetradecanoyl-CoA:NAD+ oxidoreductase (EC 1.1.1.211, 1.1.1.35), encoded by Pmen_1580 or Pmen_2590.
- H2O + trans-tetradec-2-enoyl-CoA ⇌ (S)-3-hydroxytetradecanoyl-CoA in the intracellular. (S)-3-Hydroxytetradecanoyl-CoA hydro-lyase (EC 4.2.1.17, 4.2.1.74), encoded by Pmen_1580 or Pmen_2069 or Pmen_2108 or Pmen_2590 or Pmen_3276.
- H(+) + FADH2 + trans-dec-2-enoyl-CoA ⇌ H(+) + decanoyl-CoA + FAD in the intracellular. Decanoyl-CoA:(acceptor) 2,3-oxidoreductase (EC 1.3.3.6, 1.3.8.7, 1.3.8.8, 1.3.99.-, 1.3.99.13, 1.3.99.3), encoded by Pmen_1917 or Pmen_0599 or Pmen_0898 or Pmen_2439 or Pmen_2640 or Pmen_2971.
- CoA + 3-oxolauroyl-CoA ⇌ acetyl-CoA(4-) + decanoyl-CoA in the intracellular. Decanoyl-CoA:acetyl-CoA C-acyltransferase (EC 2.3.1.155, 2.3.1.16, 2.3.1.9), encoded by Pmen_1581.
- CoA + 3-oxohexanoyl-CoA ⇌ acetyl-CoA(4-) + butanoyl-CoA in the intracellular. butanoyl-CoA:acetyl-CoA C-butanoyltransferase (EC 2.3.1.155, 2.3.1.16, 2.3.1.9), encoded by Pmen_0745 or Pmen_1138 or Pmen_1725 or Pmen_2036 or Pmen_2591 or Pmen_3228 or Pmen_3597 or Pmen_3662 or Pmen_3820 or Pmen_1581.
- CoA + 3-oxooctanoyl-CoA ⇌ acetyl-CoA(4-) + hexanoyl-CoA in the intracellular. Hexanoyl-CoA:acetyl-CoA C-acyltransferase (EC 2.3.1.155, 2.3.1.16, 2.3.1.9), encoded by Pmen_1581.
- CoA + 3-oxodecanoyl-CoA ⇌ acetyl-CoA(4-) + octanoyl-CoA(4-) in the intracellular. Octanoyl-CoA:acetyl-CoA C-acyltransferase (EC 2.3.1.155, 2.3.1.16, 2.3.1.9), encoded by Pmen_1581.
- CoA + 3-oxotetradecanoyl-CoA ⇌ acetyl-CoA(4-) + lauroyl-CoA(4-) in the intracellular. Lauroyl-CoA:acetyl-CoA C-acyltransferase (EC 2.3.1.155, 2.3.1.16, 2.3.1.9), encoded by Pmen_1581.
- CoA + 3-oxopalmitoyl-CoA(4-) ⇌ acetyl-CoA(4-) + myristoyl-CoA(4-) in the intracellular. myristoyl-CoA:acetylCoA C-myristoyltransferase (EC 2.3.1.155, 2.3.1.16, 2.3.1.9), encoded by Pmen_1581.
- CoA + acetoacetyl-CoA(4-) ⇌ 2 acetyl-CoA(4-) in the intracellular. Acetyl-CoA:acetyl-CoA C-acetyltransferase (EC 2.3.1.16, 2.3.1.9), encoded by Pmen_0745 or Pmen_1138 or Pmen_1725 or Pmen_2036 or Pmen_2591 or Pmen_3228 or Pmen_3597 or Pmen_3662 or Pmen_3820.
- H(+) + myristoyl-CoA(4-) + FAD ⇌ H(+) + FADH2 + trans-tetradec-2-enoyl-CoA in the intracellular. Tetradecanoyl-CoA:(acceptor) 2,3-oxidoreductase (EC 1.3.3.6, 1.3.8.7, 1.3.8.8, 1.3.8.9, 1.3.99.-, 1.3.99.13, 1.3.99.3), encoded by Pmen_1917 or Pmen_0599 or Pmen_0898 or Pmen_2439 or Pmen_2640 or Pmen_2971.
- H(+) + lauroyl-CoA(4-) + FAD ⇌ H(+) + FADH2 + trans-dodec-2-enoyl-CoA(4-) in the intracellular. Lauroyl-CoA:(acceptor) 2,3-oxidoreductase (EC 1.3.3.6, 1.3.8.7, 1.3.8.8, 1.3.99.-, 1.3.99.13, 1.3.99.3), encoded by Pmen_1917 or Pmen_0599 or Pmen_0898 or Pmen_2439 or Pmen_2640 or Pmen_2971.
- H(+) + octanoyl-CoA(4-) + FAD ⇌ H(+) + FADH2 + trans-oct-2-enoyl-CoA in the intracellular. Octanoyl-CoA:oxygen 2-oxidoreductase (EC 1.3.3.6, 1.3.8.7, 1.3.8.8, 1.3.99.-, 1.3.99.13, 1.3.99.3), encoded by Pmen_1917 or Pmen_0599 or Pmen_0898 or Pmen_2439 or Pmen_2640 or Pmen_2971.
- H(+) + FADH2 + trans-hex-2-enoyl-CoA ⇌ H(+) + hexanoyl-CoA + FAD in the intracellular. Hexanoyl-CoA:(acceptor) 2,3-oxidoreductase (EC 1.3.3.6, 1.3.8.1, 1.3.8.7, 1.3.8.8, 1.3.99.-, 1.3.99.13, 1.3.99.2, 1.3.99.3), encoded by Pmen_1917 or Pmen_0561 or Pmen_0599 or Pmen_0898 or Pmen_2439 or Pmen_2640 or Pmen_2971.
- H(+) + crotonoyl-CoA(4-) + FADH2 ⇌ H(+) + butanoyl-CoA + FAD in the intracellular. Butanoyl-CoA:oxygen 2-oxidoreductase (EC 1.3.3.6, 1.3.8.1, 1.3.8.7, 1.3.99.-, 1.3.99.2, 1.3.99.3), encoded by Pmen_1917 or Pmen_0561 or Pmen_0599 or Pmen_0898 or Pmen_2439 or Pmen_2640 or Pmen_2971.
- trans,cis-Lauro-2,6-dienoyl-CoA ⇌ cis,cis-3,6-Dodecadienoyl-CoA in the intracellular. cis,cis-3,6-Dodecadienoyl-CoA delta3-cis-delta2-trans-isomerase (EC 5.3.3.8), encoded by Pmen_1580 or Pmen_2590.
- H(+) + CO(2) + crotonoyl-CoA(4-) + FADH2 ⇌ 2 H(+) + glutaryl-CoA(5-) + FAD in the intracellular. Glutaryl-CoA:(acceptor) 2,3-oxidoreductase (decarboxylating) (EC 1.3.8.6, 1.3.99.7), encoded by Pmen_4429.
- diphosphate(3-) + AMP + palmitoyl-CoA ⇌ palmitate + CoA + ATP in the intracellular. Palmitate:CoA ligase (AMP-forming) (EC 6.2.1.12, 6.2.1.3), encoded by Pmen_1495 or Pmen_1496 or Pmen_2970 or MetaCyc_GHR6_1515_MONOMER or MetaCyc_GHR6_1516_MONOMER.

Subsystem: Fatty acid degradation